Tepidimicrobiaceae_MAG_06_testmultiplegenomes (TheMEMOLab/SalmonMicrobialGenomeAtlas_SMGA): Thiamine metabolism
Organism: an organism or community that the file does not name
5 reactions and 6 genes.

1. hydroxyethylthiazole kinase, EC 2.7.1.50
   4-Methyl-5-(2-hydroxyethyl)-thiazole + ATP => 4-Methyl-5-(2-phosphoethyl)-thiazole + ADP + proton  (cytosol)
   Genes: Tepidimicrobiaceae_MAG_06__testmultiplegenomes.RAST.CDS.1568 or Tepidimicrobiaceae_MAG_06__testmultiplegenomes.RAST.CDS.720

2. thiamine-phosphate diphosphorylase, EC 2.5.1.3
   2-Methyl-4-amino-5-hydroxymethylpyrimidine diphosphate + 4-Methyl-5-(2-phosphoethyl)-thiazole + proton => Diphosphate + Thiamin monophosphate  (cytosol)
   Genes: Tepidimicrobiaceae_MAG_06__testmultiplegenomes.RAST.CDS.721

3. hydroxymethylpyrimidine kinase (ATP), EC 2.7.1.49
   4-Amino-5-hydroxymethyl-2-methylpyrimidine + ATP => 4-Amino-2-methyl-5-phosphomethylpyrimidine + ADP + proton  (cytosol)
   Genes: Tepidimicrobiaceae_MAG_06__testmultiplegenomes.RAST.CDS.25 or Tepidimicrobiaceae_MAG_06__testmultiplegenomes.RAST.CDS.722

4. phosphomethylpyrimidine kinase, EC 2.7.4.7
   4-Amino-2-methyl-5-phosphomethylpyrimidine + ATP => 2-Methyl-4-amino-5-hydroxymethylpyrimidine diphosphate + ADP  (cytosol)
   Genes: Tepidimicrobiaceae_MAG_06__testmultiplegenomes.RAST.CDS.722 or Tepidimicrobiaceae_MAG_06__testmultiplegenomes.RAST.CDS.25

5. Thiamin Pyrophosphokinase (Ec 2.7.6.2)
   ATP + Thiamin => AMP + proton + Thiamine diphosphate  (cytosol)
   Genes: Tepidimicrobiaceae_MAG_06__testmultiplegenomes.RAST.CDS.257

Genes: Tepidimicrobiaceae_MAG_06__testmultiplegenomes.RAST.CDS.1568, Tepidimicrobiaceae_MAG_06__testmultiplegenomes.RAST.CDS.720, Tepidimicrobiaceae_MAG_06__testmultiplegenomes.RAST.CDS.25, Tepidimicrobiaceae_MAG_06__testmultiplegenomes.RAST.CDS.722, Tepidimicrobiaceae_MAG_06__testmultiplegenomes.RAST.CDS.257, Tepidimicrobiaceae_MAG_06__testmultiplegenomes.RAST.CDS.721